EMBL GEMs Butyrivibrio proteoclasticus P6B7: Fatty acid activation
Organism: Butyrivibrio proteoclasticus P6B7
3 reactions and 2 genes.
The model file names no subsystems; reactions are grouped by the subsystem or pathway that their identifiers have in BiGG, VMH, KEGG or MetaCyc, so a group may be only a fragment of its pathway.

- ATP + Coenzyme A + Hexadecanoate (n-C16:0) -> AMP + Palmitoyl-CoA (n-C16:0CoA) + Diphosphate in the cytosol. Fatty acid  CoA ligase  hexadecanoate (EC 6.2.1.3), encoded by WP_026651166.1 or WP_026653856.1.
- ATP + Coenzyme A + Hexadecenoate (n-C16:1) -> AMP + Hexadecenoyl-CoA (n-C16:1CoA) + Diphosphate in the cytosol. Fatty acid  CoA ligase  hexadecenoate, encoded by WP_026651166.1 or WP_026653856.1.
- ATP + Coenzyme A + Octadecenoate (n-C18:1) -> AMP + Octadecenoyl-CoA (n-C18:1CoA) + Diphosphate in the cytosol. Fatty acid  CoA ligase  octadecenoate, encoded by WP_026651166.1 or WP_026653856.1.